# Biosynthesis of amino acids - Hylemonella gracilis
KEGG pathway hgr01230
Organism: Hylemonella gracilis (Prokaryotes > Bacteria > Betaproteobacteria > Hylemonella)
Genes are placed on KEGG's reference pathway by orthology. The organism may not use every step.
Class: Pathway map

This map presents a modular architecture of the biosynthesis pathways of twenty amino acids, which may be viewed as consisting of the core part and its extensions. The core part is the KEGG module for conversion of three-carbon compounds from glyceraldehyde-3P to pyruvate, together with the pathways around serine and glycine. This KEGG module is the most conserved one in the KEGG MODULE database and is found in almost all the completely sequenced genomes. The extensions are the pathways containing the reaction modules RM001, RM033, RM032, and RM002 for biosynthesis of branched-chain amino acids (left) and basic amino acids (bottom), and the pathways for biosynthesis of histidine and aromatic amino acids (top right). It is interesting to note that the so-called essential amino acids that cannot be synthesized in human and other organisms generally appear in these extensions. Furthermore, the bottom extension of basic amino acids appears to be most divergent containing multiple pathways for lysine biosynthesis and multiple gene sets for arginine biosynthesis.

Valine/isoleucine biosynthesis, pyruvate => valine / 2-oxobutanoate => isoleucine (module M00019, complete in this genome)
Step 1: Pyruvate => (S)-2-Acetolactate. (S)-2-Acetolactate + CO2 <=> 2 Pyruvate (R00226, EC 2.2.1.6). Catalysed by acetolactate synthase I/II/III large subunit: DW355_15545; acetolactate synthase I/III small subunit: DW355_15540.
Step 2: (S)-2-Acetolactate <=> 3-Hydroxy-3-methyl-2-oxobutanoic acid (R05071, EC 1.1.1.86). Catalysed by ketol-acid reductoisomerase: DW355_15535.
Step 3: 3-Hydroxy-3-methyl-2-oxobutanoic acid => (R)-2,3-Dihydroxy-3-methylbutanoate. (R)-2,3-Dihydroxy-3-methylbutanoate + NADP+ <=> 3-Hydroxy-3-methyl-2-oxobutanoic acid + NADPH + H+ (R04440, EC 1.1.1.86). Catalysed by ketol-acid reductoisomerase: DW355_15535.
Alternative to steps 2-3: (S)-2-Acetolactate => (R)-2,3-Dihydroxy-3-methylbutanoate. (R)-2,3-Dihydroxy-3-methylbutanoate + NADP+ <=> (S)-2-Acetolactate + NADPH + H+ (R04439, EC 1.1.1.86). Catalysed by ketol-acid reductoisomerase: DW355_15535.
Step 4: (R)-2,3-Dihydroxy-3-methylbutanoate => 3-Methyl-2-oxobutanoic acid. (R)-2,3-Dihydroxy-3-methylbutanoate <=> 3-Methyl-2-oxobutanoic acid + H2O (R04441, EC 4.2.1.9). Catalysed by dihydroxy-acid dehydratase: DW355_13990, DW355_15435.
Step 5: 3-Methyl-2-oxobutanoic acid <=> L-Valine. L-Valine + 2-Oxoglutarate <=> 3-Methyl-2-oxobutanoic acid + L-Glutamate (R01214, EC 2.6.1.42). Catalysed by branched-chain amino acid aminotransferase: DW355_02995.
Step 6: New starting compound: 2-Oxobutanoate => (S)-2-Aceto-2-hydroxybutanoate. Pyruvate + 2-Oxobutanoate <=> (S)-2-Aceto-2-hydroxybutanoate + CO2 (R08648, EC 2.2.1.6). Catalysed by acetolactate synthase I/II/III large subunit: DW355_15545; acetolactate synthase I/III small subunit: DW355_15540.
Step 7: (S)-2-Aceto-2-hydroxybutanoate <=> (R)-3-Hydroxy-3-methyl-2-oxopentanoate (R05069, EC 1.1.1.86). Catalysed by ketol-acid reductoisomerase: DW355_15535.
Step 8: (R)-3-Hydroxy-3-methyl-2-oxopentanoate => (R)-2,3-Dihydroxy-3-methylpentanoate. (R)-2,3-Dihydroxy-3-methylpentanoate + NADP+ <=> (R)-3-Hydroxy-3-methyl-2-oxopentanoate + NADPH + H+ (R05068, EC 1.1.1.86). Catalysed by ketol-acid reductoisomerase: DW355_15535.
Step 9: (R)-2,3-Dihydroxy-3-methylpentanoate => (S)-3-Methyl-2-oxopentanoic acid. (R)-2,3-Dihydroxy-3-methylpentanoate <=> (S)-3-Methyl-2-oxopentanoic acid + H2O (R05070, EC 4.2.1.9). Catalysed by dihydroxy-acid dehydratase: DW355_13990, DW355_15435.
Step 10: (S)-3-Methyl-2-oxopentanoic acid <=> L-Isoleucine. L-Isoleucine + 2-Oxoglutarate <=> (S)-3-Methyl-2-oxopentanoic acid + L-Glutamate (R02199, EC 2.6.1.42). Catalysed by branched-chain amino acid aminotransferase: DW355_02995.

Lysine biosynthesis, succinyl-DAP pathway, aspartate => lysine (module M00016, complete in this genome)
Step 1: L-Aspartate => 4-Phospho-L-aspartate. ATP + L-Aspartate <=> ADP + 4-Phospho-L-aspartate (R00480, EC 2.7.2.4). Catalysed by aspartate kinase: DW355_10010.
Step 2: 4-Phospho-L-aspartate => L-Aspartate 4-semialdehyde. L-Aspartate 4-semialdehyde + Orthophosphate + NADP+ <=> 4-Phospho-L-aspartate + NADPH + H+ (R02291, EC 1.2.1.11). Catalysed by aspartate-semialdehyde dehydrogenase: asd (DW355_09415).
Step 3: L-Aspartate 4-semialdehyde => (2S,4S)-4-Hydroxy-2,3,4,5-tetrahydrodipicolinate. L-Aspartate 4-semialdehyde + Pyruvate <=> (2S,4S)-4-Hydroxy-2,3,4,5-tetrahydrodipicolinate + H2O (R10147, EC 4.3.3.7). Catalysed by 4-hydroxy-tetrahydrodipicolinate synthase: dapA (DW355_14325), DW355_14475.
Step 4: (2S,4S)-4-Hydroxy-2,3,4,5-tetrahydrodipicolinate => 2,3,4,5-Tetrahydrodipicolinate. 2,3,4,5-Tetrahydrodipicolinate + NAD+ + H2O <=> (2S,4S)-4-Hydroxy-2,3,4,5-tetrahydrodipicolinate + NADH + H+ (R04198, EC 1.17.1.8). Catalysed by 4-hydroxy-tetrahydrodipicolinate reductase: DW355_05850. Alternatively: 2,3,4,5-Tetrahydrodipicolinate + NADP+ + H2O <=> (2S,4S)-4-Hydroxy-2,3,4,5-tetrahydrodipicolinate + NADPH + H+ (R04199, EC 1.17.1.8). Catalysed by 4-hydroxy-tetrahydrodipicolinate reductase: DW355_05850.
Step 5: 2,3,4,5-Tetrahydrodipicolinate => N-Succinyl-2-L-amino-6-oxoheptanedioate. Succinyl-CoA + 2,3,4,5-Tetrahydrodipicolinate + H2O <=> CoA + N-Succinyl-2-L-amino-6-oxoheptanedioate (R04365, EC 2.3.1.117). Catalysed by 2,3,4,5-tetrahydropyridine-2,6-dicarboxylate N-succinyltransferase: dapD (DW355_14010).
Step 6: N-Succinyl-2-L-amino-6-oxoheptanedioate => N-Succinyl-LL-2,6-diaminoheptanedioate. N-Succinyl-LL-2,6-diaminoheptanedioate + 2-Oxoglutarate <=> N-Succinyl-2-L-amino-6-oxoheptanedioate + L-Glutamate (R04475, EC 2.6.1.17). Catalysed by acetylornithine/N-succinyldiaminopimelate aminotransferase: DW355_14235; N-succinyldiaminopimelate aminotransferase: DW355_14005.
Step 7: N-Succinyl-LL-2,6-diaminoheptanedioate => LL-2,6-Diaminoheptanedioate. N-Succinyl-LL-2,6-diaminoheptanedioate + H2O <=> Succinate + LL-2,6-Diaminoheptanedioate (R02734, EC 3.5.1.18). Catalysed by succinyl-diaminopimelate desuccinylase: DW355_14015.
Step 8: LL-2,6-Diaminoheptanedioate <=> meso-2,6-Diaminoheptanedioate (R02735, EC 5.1.1.7). Catalysed by diaminopimelate epimerase: DW355_06325.
Step 9: meso-2,6-Diaminoheptanedioate => L-Lysine. meso-2,6-Diaminoheptanedioate <=> L-Lysine + CO2 (R00451, EC 4.1.1.20). Catalysed by diaminopimelate decarboxylase: lysA (DW355_07945).

Histidine biosynthesis, PRPP => histidine (module M00026, complete in this genome)
Step 1: 5-Phospho-alpha-D-ribose 1-diphosphate => 1-(5-Phospho-D-ribosyl)-ATP. 1-(5-Phospho-D-ribosyl)-ATP + Diphosphate <=> ATP + 5-Phospho-alpha-D-ribose 1-diphosphate (R01071, EC 2.4.2.17). Catalysed by ATP phosphoribosyltransferase: DW355_08170; ATP phosphoribosyltransferase regulatory subunit: DW355_13285.
Step 2: 1-(5-Phospho-D-ribosyl)-ATP => Phosphoribosyl-AMP. 1-(5-Phospho-D-ribosyl)-ATP + H2O <=> Phosphoribosyl-AMP + Diphosphate (R04035, EC 3.6.1.31). Catalysed by phosphoribosyl-ATP pyrophosphohydrolase: DW355_08230.
Step 3: Phosphoribosyl-AMP => 5-(5-Phospho-D-ribosylaminoformimino)-1-(5-phosphoribosyl)-imidazole-4-carboxamide. Phosphoribosyl-AMP + H2O <=> 5-(5-Phospho-D-ribosylaminoformimino)-1-(5-phosphoribosyl)-imidazole-4-carboxamide (R04037, EC 3.5.4.19). Catalysed by phosphoribosyl-AMP cyclohydrolase: DW355_08225.
Step 4: 5-(5-Phospho-D-ribosylaminoformimino)-1-(5-phosphoribosyl)-imidazole-4-carboxamide <=> N-(5'-Phospho-D-1'-ribulosylformimino)-5-amino-1-(5''-phospho-D-ribosyl)-4-imidazolecarboxamide (R04640, EC 5.3.1.16). Catalysed by phosphoribosylformimino-5-aminoimidazole carboxamide ribotide isomerase: hisA (DW355_08205).
Step 5: N-(5'-Phospho-D-1'-ribulosylformimino)-5-amino-1-(5''-phospho-D-ribosyl)-4-imidazolecarboxamide => D-erythro-1-(Imidazol-4-yl)glycerol 3-phosphate. N-(5'-Phospho-D-1'-ribulosylformimino)-5-amino-1-(5''-phospho-D-ribosyl)-4-imidazolecarboxamide + L-Glutamine <=> D-erythro-1-(Imidazol-4-yl)glycerol 3-phosphate + 1-(5'-Phosphoribosyl)-5-amino-4-imidazolecarboxamide + L-Glutamate (R04558, EC 4.3.2.10). Catalysed by imidazole glycerol-phosphate synthase subunit HisF: DW355_08220; imidazole glycerol-phosphate synthase subunit HisH: DW355_08200.
Step 6: D-erythro-1-(Imidazol-4-yl)glycerol 3-phosphate => 3-(Imidazol-4-yl)-2-oxopropyl phosphate. D-erythro-1-(Imidazol-4-yl)glycerol 3-phosphate <=> 3-(Imidazol-4-yl)-2-oxopropyl phosphate + H2O (R03457, EC 4.2.1.19). Catalysed by imidazoleglycerol-phosphate dehydratase: DW355_08195.
Step 7: 3-(Imidazol-4-yl)-2-oxopropyl phosphate => L-Histidinol phosphate. L-Histidinol phosphate + 2-Oxoglutarate <=> 3-(Imidazol-4-yl)-2-oxopropyl phosphate + L-Glutamate (R03243, EC 2.6.1.9). Catalysed by histidinol-phosphate aminotransferase: DW355_03220, DW355_08190, DW355_11875.
Step 8: L-Histidinol phosphate => L-Histidinol. Reaction R03013. No gene is listed for this step.
Step 9: L-Histidinol => L-Histidinal. L-Histidinol + NAD+ <=> L-Histidinal + NADH + H+ (R03012, EC 1.1.1.23). Catalysed by histidinol dehydrogenase: hisD (DW355_08175).
Step 10: L-Histidinal => L-Histidine. L-Histidinal + H2O + NAD+ <=> L-Histidine + NADH + H+ (R01163, EC 1.1.1.23). Catalysed by histidinol dehydrogenase: hisD.

Tryptophan biosynthesis, chorismate => tryptophan (module M00023, complete in this genome)
Step 1: Chorismate => Anthranilate. Chorismate + Ammonia <=> Anthranilate + Pyruvate + H2O (R00985, EC 4.1.3.27). Catalysed by anthranilate synthase component I: DW355_04810; anthranilate synthase component II: DW355_04815, DW355_08300. Alternatively: Chorismate + L-Glutamine <=> Anthranilate + Pyruvate + L-Glutamate (R00986, EC 4.1.3.27). Catalysed by anthranilate synthase component I: DW355_04810; anthranilate synthase component II: DW355_04815, DW355_08300.
Step 2: Anthranilate => N-(5-Phospho-D-ribosyl)anthranilate. N-(5-Phospho-D-ribosyl)anthranilate + Diphosphate <=> Anthranilate + 5-Phospho-alpha-D-ribose 1-diphosphate (R01073, EC 2.4.2.18). Catalysed by anthranilate phosphoribosyltransferase: trpD (DW355_04825).
Step 3: N-(5-Phospho-D-ribosyl)anthranilate <=> 1-(2-Carboxyphenylamino)-1-deoxy-D-ribulose 5-phosphate (R03509, EC 5.3.1.24). Catalysed by phosphoribosylanthranilate isomerase: DW355_09400.
Step 4: 1-(2-Carboxyphenylamino)-1-deoxy-D-ribulose 5-phosphate => Indoleglycerol phosphate. 1-(2-Carboxyphenylamino)-1-deoxy-D-ribulose 5-phosphate <=> Indoleglycerol phosphate + CO2 + H2O (R03508, EC 4.1.1.48). Catalysed by indole-3-glycerol phosphate synthase: DW355_04830.
Step 5: Indoleglycerol phosphate => L-Tryptophan. L-Serine + Indoleglycerol phosphate <=> L-Tryptophan + D-Glyceraldehyde 3-phosphate + H2O (R02722, EC 4.2.1.20). Catalysed by tryptophan synthase alpha chain: DW355_09390; tryptophan synthase beta chain: trpB (DW355_09395).

Ornithine biosynthesis, glutamate => ornithine (module M00028, complete in this genome)
Step 1: L-Glutamate => N-Acetyl-L-glutamate. Acetyl-CoA + L-Glutamate <=> CoA + N-Acetyl-L-glutamate (R00259, EC 2.3.1.1). Catalysed by glutamate N-acetyltransferase / amino-acid N-acetyltransferase: DW355_06495; amino-acid N-acetyltransferase: DW355_12175; N-acetylglutamate synthase: DW355_13460.
Step 2: N-Acetyl-L-glutamate => N-Acetyl-L-glutamate 5-phosphate. ATP + N-Acetyl-L-glutamate <=> ADP + N-Acetyl-L-glutamate 5-phosphate (R02649, EC 2.7.2.8). Catalysed by acetylglutamate kinase: argB (DW355_06145).
Step 3: N-Acetyl-L-glutamate 5-phosphate => N-Acetyl-L-glutamate 5-semialdehyde. N-Acetyl-L-glutamate 5-semialdehyde + Orthophosphate + NADP+ <=> N-Acetyl-L-glutamate 5-phosphate + NADPH + H+ (R03443, EC 1.2.1.38). Catalysed by N-acetyl-gamma-glutamyl-phosphate reductase: argC (DW355_03755).
Step 4: N-Acetyl-L-glutamate 5-semialdehyde => N-Acetylornithine. N-Acetylornithine + 2-Oxoglutarate <=> N-Acetyl-L-glutamate 5-semialdehyde + L-Glutamate (R02283, EC 2.6.1.11). Catalysed by acetylornithine/N-succinyldiaminopimelate aminotransferase: DW355_14235.
Step 5: N-Acetylornithine => L-Ornithine. N-Acetylornithine + H2O <=> Acetate + L-Ornithine (R00669, EC 3.5.1.16). Catalysed by acetylornithine deacetylase: argE (DW355_03165). Alternatively: N-Acetylornithine + L-Glutamate <=> L-Ornithine + N-Acetyl-L-glutamate (R02282, EC 2.3.1.35). Catalysed by glutamate N-acetyltransferase / amino-acid N-acetyltransferase: DW355_06495.

Glycolysis, core module involving three-carbon compounds (module M00002, complete in this genome)
Step 1: Glycerone phosphate <=> D-Glyceraldehyde 3-phosphate. D-Glyceraldehyde 3-phosphate <=> Glycerone phosphate (R01015, EC 5.3.1.1). Catalysed by triosephosphate isomerase (TIM): DW355_15895.
Step 2: D-Glyceraldehyde 3-phosphate <=> 3-Phospho-D-glyceroyl phosphate. D-Glyceraldehyde 3-phosphate + Orthophosphate + NAD+ <=> 3-Phospho-D-glyceroyl phosphate + NADH + H+ (R01061, EC 1.2.1.12). Catalysed by glyceraldehyde 3-phosphate dehydrogenase (phosphorylating): gap (DW355_03700).
Step 3: 3-Phospho-D-glyceroyl phosphate <=> 3-Phospho-D-glycerate. ATP + 3-Phospho-D-glycerate <=> ADP + 3-Phospho-D-glyceroyl phosphate (R01512, EC 2.7.2.3). Catalysed by phosphoglycerate kinase: DW355_03975.
Step 4: 3-Phospho-D-glycerate <=> 2-Phospho-D-glycerate. 2-Phospho-D-glycerate <=> 3-Phospho-D-glycerate (R01518, EC 5.4.2.11). Catalysed by 2,3-bisphosphoglycerate-dependent phosphoglycerate mutase: DW355_05740.
Step 5: 2-Phospho-D-glycerate <=> Phosphoenolpyruvate. 2-Phospho-D-glycerate <=> Phosphoenolpyruvate + H2O (R00658, EC 4.2.1.11). Catalysed by enolase 1/2/3: DW355_14530.
Step 6: Phosphoenolpyruvate => Pyruvate. ATP + Pyruvate <=> ADP + Phosphoenolpyruvate (R00200, EC 2.7.1.40). Catalysed by pyruvate kinase: pyk (DW355_03970).

Threonine biosynthesis, aspartate => homoserine => threonine (module M00018, complete in this genome)
Step 1: L-Aspartate => 4-Phospho-L-aspartate. Reaction R00480 (DW355_10010), as in step 1 of module M00016.
Step 2: 4-Phospho-L-aspartate => L-Aspartate 4-semialdehyde. Reaction R02291 (asd), as in step 2 of module M00016.
Step 3: L-Aspartate 4-semialdehyde => L-Homoserine. L-Homoserine + NAD+ <=> L-Aspartate 4-semialdehyde + NADH + H+ (R01773, EC 1.1.1.3). Catalysed by homoserine dehydrogenase: DW355_14350. Alternatively: L-Homoserine + NADP+ <=> L-Aspartate 4-semialdehyde + NADPH + H+ (R01775, EC 1.1.1.3). Catalysed by homoserine dehydrogenase: DW355_14350.
Step 4: L-Homoserine => O-Phospho-L-homoserine. ATP + L-Homoserine <=> ADP + O-Phospho-L-homoserine (R01771, EC 2.7.1.39). Catalysed by homoserine kinase type II: DW355_08565.
Step 5: O-Phospho-L-homoserine => L-Threonine. O-Phospho-L-homoserine + H2O <=> L-Threonine + Orthophosphate (R01466, EC 4.2.3.1). Catalysed by threonine synthase: DW355_14345.

Pentose phosphate pathway, non-oxidative phase, fructose-6P => ribose-5P (module M00007, complete in this genome)
Step 1: D-Fructose 6-phosphate + D-Glyceraldehyde 3-phosphate <=> D-Erythrose 4-phosphate + D-Xylulose 5-phosphate (R01067, EC 2.2.1.1). Catalysed by transketolase: tkt (DW355_03695).
Step 2: D-Erythrose 4-phosphate + D-Fructose 6-phosphate <=> Sedoheptulose 7-phosphate + D-Glyceraldehyde 3-phosphate. Sedoheptulose 7-phosphate + D-Glyceraldehyde 3-phosphate <=> D-Erythrose 4-phosphate + D-Fructose 6-phosphate (R08575, EC 2.2.1.2). Catalysed by transaldolase: tal (DW355_07725).
Step 3: Sedoheptulose 7-phosphate + D-Glyceraldehyde 3-phosphate <=> D-Ribose 5-phosphate + D-Xylulose 5-phosphate (R01641, EC 2.2.1.1). Catalysed by transketolase: tkt.
Step 4: D-Xylulose 5-phosphate <=> D-Ribulose 5-phosphate. D-Ribulose 5-phosphate <=> D-Xylulose 5-phosphate (R01529, EC 5.1.3.1). Catalysed by ribulose-phosphate 3-epimerase: DW355_04800.
Step 5: D-Ribulose 5-phosphate <=> D-Ribose 5-phosphate. D-Ribose 5-phosphate <=> D-Ribulose 5-phosphate (R01056, EC 5.3.1.6). Catalysed by ribose 5-phosphate isomerase A: DW355_11605.

Serine biosynthesis, glycerate-3P => serine (module M00020, complete in this genome)
Step 1: 3-Phospho-D-glycerate <=> 3-Phosphonooxypyruvate. 3-Phospho-D-glycerate + NAD+ <=> 3-Phosphonooxypyruvate + NADH + H+ (R01513, EC 1.1.1.95). Catalysed by D-3-phosphoglycerate dehydrogenase / 2-oxoglutarate reductase: DW355_01115, DW355_10335.
Step 2: 3-Phosphonooxypyruvate <=> O-Phospho-L-serine. O-Phospho-L-serine + 2-Oxoglutarate <=> 3-Phosphonooxypyruvate + L-Glutamate (R04173, EC 2.6.1.52). Catalysed by phosphoserine aminotransferase: DW355_15065.
Step 3: O-Phospho-L-serine => L-Serine. O-Phospho-L-serine + H2O <=> L-Serine + Orthophosphate (R00582, EC 3.1.3.3). Catalysed by phosphoserine phosphatase: serB (DW355_13185).

Phenylalanine biosynthesis, chorismate => phenylpyruvate => phenylalanine (module M00024, complete in this genome)
Step 1: Chorismate <=> Prephenate (R01715, EC 5.4.99.5). Catalysed by chorismate mutase / prephenate dehydratase: DW355_15070.
Step 2: Prephenate => Phenylpyruvate. Prephenate <=> Phenylpyruvate + H2O + CO2 (R01373, EC 4.2.1.51). Catalysed by chorismate mutase / prephenate dehydratase: DW355_15070.
Step 3: Phenylpyruvate => L-Phenylalanine. L-Phenylalanine + 2-Oxoglutarate <=> Phenylpyruvate + L-Glutamate (R00694, EC 2.6.1.57, 2.6.1.9). Catalysed by histidinol-phosphate aminotransferase: DW355_03220, DW355_08190, DW355_11875; aromatic-amino-acid transaminase: DW355_11510.

Tyrosine biosynthesis, chorismate => HPP => tyrosine (module M00025, complete in this genome)
Step 1: Chorismate => Prephenate. Reaction R01715 (DW355_15070), as in step 1 of module M00024.
Step 2: Prephenate => 3-(4-Hydroxyphenyl)pyruvate. Prephenate + NAD+ <=> 3-(4-Hydroxyphenyl)pyruvate + CO2 + NADH + H+ (R01728, EC 1.3.1.12). Catalysed by prephenate dehydrogenase: DW355_15075.
Step 3: 3-(4-Hydroxyphenyl)pyruvate => L-Tyrosine. L-Tyrosine + 2-Oxoglutarate <=> 3-(4-Hydroxyphenyl)pyruvate + L-Glutamate (R00734, EC 2.6.1.57, 2.6.1.9). Catalysed by histidinol-phosphate aminotransferase: DW355_03220, DW355_08190, DW355_11875; aromatic-amino-acid transaminase: DW355_11510.

Citrate cycle, first carbon oxidation, oxaloacetate => 2-oxoglutarate (module M00010, complete in this genome)
Step 1: Oxaloacetate + Acetyl-CoA => Citrate. Citrate + CoA <=> Acetyl-CoA + H2O + Oxaloacetate (R00351, EC 2.3.3.1). Catalysed by citrate synthase: DW355_05005, DW355_14700.
Step 2: Citrate => Isocitrate. Citrate <=> cis-Aconitate + H2O (R01325, EC 4.2.1.3). Catalysed by aconitate hydratase: acnA (DW355_17485); aconitate hydratase 2 / 2-methylisocitrate dehydratase: acnB (DW355_14655). Then: Isocitrate <=> cis-Aconitate + H2O (R01900, EC 4.2.1.3). Catalysed by aconitate hydratase: acnA; aconitate hydratase 2 / 2-methylisocitrate dehydratase: acnB. Alternatively: Citrate <=> Isocitrate (R01324, EC 4.2.1.3). Catalysed by aconitate hydratase: acnA; aconitate hydratase 2 / 2-methylisocitrate dehydratase: acnB.
Step 3: Isocitrate => 2-Oxoglutarate. Isocitrate + NADP+ <=> Oxalosuccinate + NADPH + H+ (R01899, EC 1.1.1.42). Catalysed by isocitrate dehydrogenase: DW355_10410. Then: Oxalosuccinate <=> 2-Oxoglutarate + CO2 (R00268, EC 1.1.1.42). Catalysed by isocitrate dehydrogenase: DW355_10410. Alternatively: Isocitrate + NADP+ <=> 2-Oxoglutarate + CO2 + NADPH + H+ (R00267, EC 1.1.1.42). Catalysed by isocitrate dehydrogenase: DW355_10410.

Proline biosynthesis, glutamate => proline (module M00015, complete in this genome)
Step 1: L-Glutamate => L-Glutamyl 5-phosphate. ATP + L-Glutamate <=> ADP + L-Glutamyl 5-phosphate (R00239, EC 2.7.2.11). Catalysed by glutamate 5-kinase: DW355_06720.
Step 2: L-Glutamyl 5-phosphate => L-Glutamate 5-semialdehyde. L-Glutamate 5-semialdehyde + Orthophosphate + NADP+ <=> L-Glutamyl 5-phosphate + NADPH + H+ (R03313, EC 1.2.1.41). Catalysed by glutamate-5-semialdehyde dehydrogenase: DW355_05825.
Step 3: L-Glutamate 5-semialdehyde => (S)-1-Pyrroline-5-carboxylate. L-Glutamate 5-semialdehyde <=> (S)-1-Pyrroline-5-carboxylate + H2O (R03314). Non-enzymatic.
Step 4: (S)-1-Pyrroline-5-carboxylate => L-Proline. L-Proline + NADP+ <=> (S)-1-Pyrroline-5-carboxylate + NADPH + H+ (R01251, EC 1.5.1.2). Catalysed by pyrroline-5-carboxylate reductase: DW355_01510.

Arginine biosynthesis, ornithine => arginine (module M00844, complete in this genome)
Step 1: Carbamoyl phosphate + L-Ornithine => L-Citrulline. Carbamoyl phosphate + L-Ornithine <=> Orthophosphate + L-Citrulline (R01398, EC 2.1.3.3). Catalysed by ornithine carbamoyltransferase: argF (DW355_12275), argF (DW355_14240).
Step 2: L-Citrulline + L-Aspartate => N-(L-Arginino)succinate. ATP + L-Citrulline + L-Aspartate <=> AMP + Diphosphate + N-(L-Arginino)succinate (R01954, EC 6.3.4.5). Catalysed by argininosuccinate synthase: DW355_16805.
Step 3: N-(L-Arginino)succinate => L-Arginine + Fumarate. N-(L-Arginino)succinate <=> Fumarate + L-Arginine (R01086, EC 4.3.2.1). Catalysed by argininosuccinate lyase: argH (DW355_08775).

Methionine biosynthesis, aspartate => homoserine => methionine (module M00017, partly present)
Step 1: L-Aspartate => 4-Phospho-L-aspartate. Reaction R00480 (DW355_10010), as in step 1 of module M00016.
Step 2: 4-Phospho-L-aspartate => L-Aspartate 4-semialdehyde. Reaction R02291 (asd), as in step 2 of module M00016.
Step 3: L-Aspartate 4-semialdehyde => L-Homoserine. Reaction R01773 (DW355_14350), as in step 3 of module M00018. Alternatively: Reaction R01775 (DW355_14350), as in step 3 of module M00018.
Step 4: L-Homoserine => O-Succinyl-L-homoserine. Succinyl-CoA + L-Homoserine <=> CoA + O-Succinyl-L-homoserine (R01777, EC 2.3.1.46). Catalysed by homoserine O-acetyltransferase/O-succinyltransferase: DW355_03615.
Step 5: O-Succinyl-L-homoserine => L-Cystathionine. Reaction R03260. No gene is listed for this step.
Step 6: From the product of step 3: L-Homoserine => O-Phospho-L-homoserine. Reaction R01771 (DW355_08565), as in step 4 of module M00018.
Step 7: O-Phospho-L-homoserine => L-Cystathionine. Reaction R13363. No gene is listed for this step.
Step 8: L-Cystathionine => L-Homocysteine. L-Cystathionine + H2O <=> L-Homocysteine + Ammonia + Pyruvate (R01286, EC 4.4.1.13). Catalysed by cysteine-S-conjugate beta-lyase: DW355_13255.
Step 9: L-Homocysteine => L-Methionine. 5-Methyltetrahydrofolate + L-Homocysteine <=> Tetrahydrofolate + L-Methionine (R00946, EC 2.1.1.13). Catalysed by 5-methyltetrahydrofolate--homocysteine methyltransferase: DW355_03270, DW355_03290. Alternatively: 5-Methyltetrahydropteroyltri-L-glutamate + L-Homocysteine <=> Tetrahydropteroyltri-L-glutamate + L-Methionine (R04405, EC 2.1.1.14). Catalysed by 5-methyltetrahydropteroyltriglutamate--homocysteine methyltransferase: DW355_11910.

Shikimate pathway, phosphoenolpyruvate + erythrose-4P => chorismate (module M00022, partly present)
Step 1: Phosphoenolpyruvate + D-Erythrose 4-phosphate => 2-Dehydro-3-deoxy-D-arabino-heptonate 7-phosphate. Phosphoenolpyruvate + D-Erythrose 4-phosphate + H2O <=> 2-Dehydro-3-deoxy-D-arabino-heptonate 7-phosphate + Orthophosphate (R01826, EC 2.5.1.54). Catalysed by 3-deoxy-7-phosphoheptulonate synthase: DW355_17360.
Step 2: 2-Dehydro-3-deoxy-D-arabino-heptonate 7-phosphate => 3-Dehydroquinate. 2-Dehydro-3-deoxy-D-arabino-heptonate 7-phosphate <=> 3-Dehydroquinate + Orthophosphate (R03083, EC 4.2.3.4). Catalysed by 3-dehydroquinate synthase: DW355_08025.
Step 3: 3-Dehydroquinate => 3-Dehydroshikimate. 3-Dehydroquinate <=> 3-Dehydroshikimate + H2O (R03084, EC 4.2.1.10). Catalysed by 3-dehydroquinate dehydratase II: DW355_03135, DW355_10880, aroQ (DW355_10980).
Step 4: 3-Dehydroshikimate => Shikimate. Shikimate + NADP+ <=> 3-Dehydroshikimate + NADPH + H+ (R02413, EC 1.1.1.25). Catalysed by shikimate dehydrogenase: DW355_09675.
Step 5: Shikimate => Shikimate 3-phosphate. ATP + Shikimate <=> ADP + Shikimate 3-phosphate (R02412, EC 2.7.1.71). Catalysed by shikimate kinase: DW355_07990.
Step 6: Shikimate 3-phosphate => 5-O-(1-Carboxyvinyl)-3-phosphoshikimate. Reaction R03460. No gene is listed for this step.
Step 7: 5-O-(1-Carboxyvinyl)-3-phosphoshikimate => Chorismate. 5-O-(1-Carboxyvinyl)-3-phosphoshikimate <=> Chorismate + Orthophosphate (R01714, EC 4.2.3.5). Catalysed by chorismate synthase: DW355_10920.

Isoleucine biosynthesis, pyruvate => 2-oxobutanoate (module M00535, partly present)
Step 1: Pyruvate => (R)-2-Methylmalate. Reaction R07399. No gene is listed for this step.
Step 2: (R)-2-Methylmalate => 2-Methylmaleate. (R)-2-Methylmalate <=> 2-Methylmaleate + H2O (R03896, EC 4.2.1.35). Catalysed by 3-isopropylmalate/(R)-2-methylmalate dehydratase large subunit: leuC (DW355_09455); 3-isopropylmalate/(R)-2-methylmalate dehydratase small subunit: leuD (DW355_09445).
Step 3: 2-Methylmaleate => D-erythro-3-Methylmalate. 2-Methylmaleate + H2O <=> D-erythro-3-Methylmalate (R03898, EC 4.2.1.35). Catalysed by 3-isopropylmalate/(R)-2-methylmalate dehydratase large subunit: leuC; 3-isopropylmalate/(R)-2-methylmalate dehydratase small subunit: leuD.
Step 4: D-erythro-3-Methylmalate => 2-Oxobutanoate. 2-Oxobutanoate + CO2 + NADH + H+ <=> D-erythro-3-Methylmalate + NAD+ (R00994, EC 1.1.1.85). Catalysed by 3-isopropylmalate dehydrogenase: leuB (DW355_09440).

Further reactions
N-Acetyl-L-citrulline => L-Citrulline. N-Acetyl-L-citrulline + H2O <=> Acetate + L-Citrulline (R09107, EC 3.5.1.16). Catalysed by acetylornithine deacetylase: argE.
L-Threonine => 2-Oxobutanoate. L-Threonine <=> 2-Oxobutanoate + Ammonia (R00996, EC 4.3.1.19). Catalysed by threonine dehydratase: ilvA (DW355_07600); L-serine/L-threonine ammonia-lyase: DW355_05170.
L-Methionine => S-Adenosyl-L-methionine. Orthophosphate + Diphosphate + S-Adenosyl-L-methionine <=> ATP + L-Methionine + H2O (R00177, EC 2.5.1.6). Catalysed by S-adenosylmethionine synthetase: DW355_07835.
S-Adenosyl-L-homocysteine => S-Ribosyl-L-homocysteine. S-Adenosyl-L-homocysteine + H2O <=> S-Ribosyl-L-homocysteine + Adenine (R00194, EC 3.2.2.9). Catalysed by adenosylhomocysteine nucleosidase: DW355_05890.
L-Arginine => L-Ornithine + Urea. L-Arginine + H2O <=> L-Ornithine + Urea (R00551, EC 3.5.3.1). Catalysed by arginase: rocF (DW355_04340).
D-Fructose 1,6-bisphosphate <=> D-Glyceraldehyde 3-phosphate. D-Fructose 1,6-bisphosphate <=> Glycerone phosphate + D-Glyceraldehyde 3-phosphate (R01068, EC 4.1.2.13). Catalysed by fructose-bisphosphate aldolase, class II: DW355_04010.
Prephenate => L-Arogenate. Oxaloacetate + L-Arogenate <=> L-Aspartate + Prephenate (R01731, EC 2.6.1.57). Catalysed by aromatic-amino-acid transaminase: DW355_11510.
L-Arogenate => L-Phenylalanine. L-Arogenate <=> L-Phenylalanine + H2O + CO2 (R00691, EC 4.2.1.51). Catalysed by chorismate mutase / prephenate dehydratase: DW355_15070.
L-Serine => O-Acetyl-L-serine. L-Serine + Acetyl-CoA <=> O-Acetyl-L-serine + CoA (R00586, EC 2.3.1.30). Catalysed by serine O-acetyltransferase: cysE (DW355_16115).
D-Ribose 5-phosphate => 5-Phospho-alpha-D-ribose 1-diphosphate. ATP + D-Ribose 5-phosphate <=> AMP + 5-Phospho-alpha-D-ribose 1-diphosphate (R01049, EC 2.7.6.1). Catalysed by ribose-phosphate pyrophosphokinase: DW355_00605.
3-Methyl-2-oxobutanoic acid => alpha-Isopropylmalate. alpha-Isopropylmalate + CoA <=> Acetyl-CoA + 3-Methyl-2-oxobutanoic acid + H2O (R01213, EC 2.3.3.13). Catalysed by 2-isopropylmalate synthase: leuA (DW355_15525).
alpha-Isopropylmalate => (2R,3S)-3-Isopropylmalate. (2R,3S)-3-Isopropylmalate <=> alpha-Isopropylmalate (R10170, EC 4.2.1.33). Catalysed by 3-isopropylmalate/(R)-2-methylmalate dehydratase large subunit: leuC; 3-isopropylmalate/(R)-2-methylmalate dehydratase small subunit: leuD.
(2R,3S)-3-Isopropylmalate => 4-Methyl-2-oxopentanoate. (2R,3S)-3-Isopropylmalate + NAD+ <=> 4-Methyl-2-oxopentanoate + CO2 + NADH + H+ (R10052, EC 1.1.1.85). Catalysed by 3-isopropylmalate dehydrogenase: leuB.
L-Glutamate => L-Glutamine. ATP + L-Glutamate + Ammonia <=> ADP + Orthophosphate + L-Glutamine (R00253, EC 6.3.1.2). Catalysed by glutamine synthetase: DW355_02625, DW355_03905, glnT (DW355_03955), glnA (DW355_10740).
L-Glutamine => L-Glutamate. 2 L-Glutamate + NADP+ <=> L-Glutamine + 2-Oxoglutarate + NADPH + H+ (R00114, EC 1.4.1.13). Catalysed by glutamate synthase (NADPH) large chain: DW355_08110; glutamate synthase (NADPH) small chain: DW355_08115.
L-Threonine <=> Glycine. L-Threonine <=> Glycine + Acetaldehyde (R00751, EC 4.1.2.48). Catalysed by threonine aldolase: DW355_12100.
Glycine <=> L-Serine. 5,10-Methylenetetrahydrofolate + Glycine + H2O <=> Tetrahydrofolate + L-Serine (R00945, EC 2.1.2.1). Catalysed by glycine hydroxymethyltransferase: DW355_09925.
L-Serine => Pyruvate. L-Serine <=> Pyruvate + Ammonia (R00220, EC 4.3.1.17, 4.3.1.19). Catalysed by threonine dehydratase: ilvA; L-serine/L-threonine ammonia-lyase: DW355_05170.
2-Oxoglutarate <=> L-Glutamate. L-Alanine + 2-Oxoglutarate <=> Pyruvate + L-Glutamate (R00258, EC 2.6.1.2). Catalysed by alanine-synthesizing transaminase: DW355_14355.
(S)-1-Pyrroline-5-carboxylate => L-Proline. L-Proline + NAD+ <=> (S)-1-Pyrroline-5-carboxylate + NADH + H+ (R01248, EC 1.5.1.2). Catalysed by pyrroline-5-carboxylate reductase: DW355_01510.
L-Phenylalanine => L-Tyrosine. Tetrahydrobiopterin + L-Phenylalanine + Oxygen <=> Dihydrobiopterin + L-Tyrosine + H2O (R01795, EC 1.14.16.1). Catalysed by phenylalanine-4-hydroxylase: DW355_17565.
O-Acetyl-L-serine => S-Sulfo-L-cysteine. O-Acetyl-L-serine + Thiosulfate <=> S-Sulfo-L-cysteine + Acetate (R03132, EC 2.5.1.144). Catalysed by S-sulfo-L-cysteine synthase (O-acetyl-L-serine-dependent): DW355_08950.
L-Histidinol => L-Histidine. L-Histidinol + 2 NAD+ + H2O <=> L-Histidine + 2 NADH + 2 H+ (R01158, EC 1.1.1.23). Catalysed by histidinol dehydrogenase: hisD.
L-Leucine <=> 4-Methyl-2-oxopentanoate. L-Leucine + 2-Oxoglutarate <=> 4-Methyl-2-oxopentanoate + L-Glutamate (R01090, EC 2.6.1.42). Catalysed by branched-chain amino acid aminotransferase: DW355_02995.

Modules complete in this genome
Valine/isoleucine biosynthesis, pyruvate => valine / 2-oxobutanoate => isoleucine (M00019)
Serine biosynthesis, glycerate-3P => serine (M00020)
Tryptophan biosynthesis, chorismate => tryptophan (M00023)
Phenylalanine biosynthesis, chorismate => phenylpyruvate => phenylalanine (M00024)
Tyrosine biosynthesis, chorismate => HPP => tyrosine (M00025)
Histidine biosynthesis, PRPP => histidine (M00026)
Ornithine biosynthesis, glutamate => ornithine (M00028)
Citrate cycle, first carbon oxidation, oxaloacetate => 2-oxoglutarate (M00010)
Glycolysis, core module involving three-carbon compounds (M00002)
PRPP biosynthesis, ribose-5P => PRPP (M00005)
Pentose phosphate pathway, non-oxidative phase, fructose-6P => ribose-5P (M00007)
Proline biosynthesis, glutamate => proline (M00015)
Lysine biosynthesis, succinyl-DAP pathway, aspartate => lysine (M00016)
Threonine biosynthesis, aspartate => homoserine => threonine (M00018)
Isoleucine biosynthesis, threonine => 2-oxobutanoate => isoleucine (M00570)
Leucine biosynthesis, 2-oxoisovalerate => 2-oxoisocaproate (M00432)
Arginine biosynthesis, ornithine => arginine (M00844)
